AGORA 1.03 Bifidobacterium longum DJO10A: Pyrimidine catabolism
Organism: Bifidobacterium longum DJO10A
8 reactions and 4 genes.

1. Cytosine Deaminase, EC 3.5.4.1
   cytosine + H2O + H+ → Ammonium + uracil  (cytosol)
   Genes: 6666666.58915.peg.27

2. DUTP Diphosphatase, EC 3.6.1.-, 3.6.1.23, 3.6.1.9
   dUTP + H2O → dUMP + H+ + Diphosphate  (cytosol)
   Genes: 6666666.58915.peg.335

3. 5-Nucleotidase (dUMP), EC 3.1.3.5, 3.1.3.89
   dUMP + H2O → Deoxyuridine + phosphate  (cytosol)
   Genes: 6666666.58915.peg.32 or 6666666.58915.peg.56

4. 5-Methylcytosine aminohydrolase
   5-Methylcytosine + H2O + H+ → Ammonium + Thymine  (cytosol)
   Genes: 6666666.58915.peg.27

5. 5-Nucleotidase (UMP), EC 3.1.3.5
   H2O + UMP → phosphate + Uridine  (cytosol)
   Genes: 6666666.58915.peg.32 or 6666666.58915.peg.56

6. 5-Nucleotidase (dCMP), EC 3.1.3.5, 3.1.3.89
   dCMP + H2O → Deoxycytidine + phosphate  (cytosol)
   Genes: 6666666.58915.peg.32 or 6666666.58915.peg.56

7. 5-Nucleotidase (CMP), EC 3.1.3.5, 3.1.3.91
   CMP + H2O → Cytidine + phosphate  (cytosol)
   Genes: 6666666.58915.peg.32 or 6666666.58915.peg.56

8. 5-Nucleotidase (dTMP), EC 3.1.3.35, 3.1.3.5, 3.1.3.89
   dTMP + H2O → phosphate + Thymidine  (cytosol)
   Genes: 6666666.58915.peg.32 or 6666666.58915.peg.56